Inorganic Ion Transport and Metabolism in Gardnerella vaginalis 409-05
Subsystem of KBase model GCF_000025205.1, a genome-scale metabolic model of Gardnerella vaginalis 409-05. It holds 4 reactions and 8 genes.
The model file names no subsystems; reactions are grouped by the subsystem or pathway that their identifiers have in BiGG, VMH, KEGG or MetaCyc, so a group may be only a fragment of its pathway.

reaction | equation | compartment | EC | gene rule | PMID
rxn05145_c0: phosphate-transporting ATPase | H2O [cytosol] + ATP [cytosol] + Phosphate [extracellular space] ⇌ ADP [cytosol] + 2 Phosphate [cytosol] + H+ [cytosol] | several | 3.6.3.27, 3.A.1.7.-, 7.3.2.1 | HMPREF0424_RS01100 and HMPREF0424_RS01095 and HMPREF0424_RS01105 and HMPREF0424_RS01090 | -
rxn05150_c0: zinc transport via ABC system | H2O [cytosol] + ATP [cytosol] + Zn2+ [extracellular space] → ADP [cytosol] + Phosphate [cytosol] + Zn2+ [cytosol] + H+ [cytosol] | several | 3.A.1.15.-, 7.2.2.s | HMPREF0424_RS06030 and HMPREF0424_RS06025 and HMPREF0424_RS04080 and HMPREF0424_RS02890 | -
rxn05195_c0: ATP phosphohydrolase (ferric-ion-transporting) | H2O [cytosol] + ATP [cytosol] + fe3 [extracellular space] → ADP [cytosol] + Phosphate [cytosol] + H+ [cytosol] + fe3 [cytosol] | several | 3.6.3.30, 7.2.2.e | - | -
rxn08688_c0: Hydrogen sulfide oxidation | Sulfate + H+ → 2 O2 + H2S | cytosol | - | - | -

Genes: HMPREF0424_RS01100, HMPREF0424_RS01095, HMPREF0424_RS01105, HMPREF0424_RS01090, HMPREF0424_RS06030, HMPREF0424_RS06025, HMPREF0424_RS04080, HMPREF0424_RS02890